Pathway: Metabolic pathways - Bradyrhizobium sp. CCGE-LA001 (part 8 of 10)
KEGG pathway brc01100
Organism: Bradyrhizobium sp. CCGE-LA001 (Prokaryotes > Bacteria > Alphaproteobacteria > Bradyrhizobium)
Projected from a reference pathway through KEGG orthologs, so not all of it need apply to this organism.
Only part of this genome's gene assignments is listed here.

Further reactions
Quercetin <=> Isoquercitrin. Isoquercitrin + H2O <=> Quercetin + beta-D-Glucose (R13065, EC 3.2.1.21). Catalysed by beta-glucosidase: BCCGELA001_26515.
Ferulate <=> Feruloyl-CoA. Ferulate + CoA + ATP <=> Feruloyl-CoA + Products of ATP breakdown (R05744, EC 6.2.1.34). Catalysed by trans-feruloyl-CoA synthase: BCCGELA001_05135, BCCGELA001_33010, BCCGELA001_34425, BCCGELA001_34755.
4-Coumaryl alcohol <=> p-Hydroxyphenyl lignin (R04007, EC 1.11.1.21). Catalysed by catalase-peroxidase: BCCGELA001_00250.
Coniferyl alcohol <=> Guaiacyl lignin (R02596, EC 1.11.1.21). Catalysed by catalase-peroxidase: BCCGELA001_00250.
Sinapyl alcohol <=> Syringyl lignin (R03919, EC 1.11.1.21). Catalysed by catalase-peroxidase: BCCGELA001_00250.
Itaconate <=> Itaconyl-CoA. ATP + Itaconate + CoA <=> ADP + Orthophosphate + Itaconyl-CoA (R02404, EC 6.2.1.5). Catalysed by succinyl-CoA synthetase alpha subunit: BCCGELA001_01945; succinyl-CoA synthetase beta subunit: sucC.
Itaconate <=> Itaconyl-CoA. Succinyl-CoA + Itaconate <=> Succinate + Itaconyl-CoA (R02407, EC 2.8.3.-). Catalysed by itaconate CoA-transferase: BCCGELA001_06955, BCCGELA001_07445.
D-Ribulose 5-phosphate <=> D-Ribulose. ATP + D-Ribulose <=> ADP + D-Ribulose 5-phosphate (R01526, EC 2.7.1.47). Catalysed by D-ribulokinase: BCCGELA001_14510.
GTP <=> GMP. GTP + H2O <=> GMP + Diphosphate (R00426, EC 3.6.1.9). Catalysed by nucleoside triphosphate diphosphatase: BCCGELA001_18955.
GTP <=> Guanosine 3'-diphosphate 5'-triphosphate. ATP + GTP <=> AMP + Guanosine 3'-diphosphate 5'-triphosphate (R00429, EC 2.7.6.5). Catalysed by GTP diphosphokinase / guanosine-3',5'-bis(diphosphate) 3'-diphosphatase: BCCGELA001_21485.
Guanosine 3'-diphosphate 5'-triphosphate <=> Guanosine 3',5'-bis(diphosphate). Guanosine 3'-diphosphate 5'-triphosphate + H2O <=> Guanosine 3',5'-bis(diphosphate) + Orthophosphate (R03409, EC 3.6.1.11, 3.6.1.40). Catalysed by exopolyphosphatase / guanosine-5'-triphosphate,3'-diphosphate pyrophosphatase: BCCGELA001_16515, BCCGELA001_17175.
Guanosine 3',5'-bis(diphosphate) <=> GDP. Guanosine 3',5'-bis(diphosphate) + H2O <=> GDP + Diphosphate (R00336, EC 3.1.7.2). Catalysed by GTP diphosphokinase / guanosine-3',5'-bis(diphosphate) 3'-diphosphatase: BCCGELA001_21485; guanosine-3',5'-bis(diphosphate) 3'-pyrophosphohydrolase: BCCGELA001_32620.
GDP <=> GTP. GTP + Pyruvate <=> GDP + Phosphoenolpyruvate (R00430, EC 2.7.1.40). Catalysed by pyruvate kinase: BCCGELA001_31950.
GTP <=> 3',5'-Cyclic GMP. GTP <=> 3',5'-Cyclic GMP + Diphosphate (R00434, EC 4.6.1.1). Catalysed by adenylate cyclase: BCCGELA001_06080, BCCGELA001_07395, BCCGELA001_07960, BCCGELA001_11505, BCCGELA001_19400, BCCGELA001_21390, BCCGELA001_24025, BCCGELA001_28320, BCCGELA001_31930, BCCGELA001_31980, BCCGELA001_33440.
Guanine <=> GMP. GMP + Diphosphate <=> Guanine + 5-Phospho-alpha-D-ribose 1-diphosphate (R01229, EC 2.4.2.22). Catalysed by xanthine phosphoribosyltransferase: BCCGELA001_23880.
Xanthine <=> Xanthosine 5'-phosphate. Xanthosine 5'-phosphate + Diphosphate <=> Xanthine + 5-Phospho-alpha-D-ribose 1-diphosphate (R02142, EC 2.4.2.22). Catalysed by xanthine phosphoribosyltransferase: BCCGELA001_23880.
Xanthosine 5'-phosphate <=> Xanthosine. Xanthosine 5'-phosphate + H2O <=> Xanthosine + Orthophosphate (R02719, EC 3.1.3.5). Catalysed by 5'-nucleotidase: BCCGELA001_11580; 5'/3'-nucleotidase: BCCGELA001_20135.
dGTP <=> dGMP. dGTP + H2O <=> dGMP + Diphosphate (R01855, EC 3.6.1.-). Catalysed by XTP/dITP diphosphohydrolase: BCCGELA001_00780.
dGTP <=> Deoxyguanosine. dGTP + H2O <=> Deoxyguanosine + Triphosphate (R01856, EC 3.1.5.1). Catalysed by dGTPase: BCCGELA001_20190.
Deoxyguanosine <=> dGMP. dGMP + H2O <=> Deoxyguanosine + Orthophosphate (R01968, EC 3.1.3.5, 3.1.3.89). Catalysed by 5'-nucleotidase: BCCGELA001_11580; 5'/3'-nucleotidase: BCCGELA001_20135; 5'-nucleotidase: BCCGELA001_27010.
Dihydrofolate <=> Folate. Dihydrofolate + NAD+ <=> Folate + NADH + H+ (R02235, EC 1.5.1.3). Catalysed by dihydrofolate reductase: BCCGELA001_10385.
Folate <=> Tetrahydrofolate. Tetrahydrofolate + 2 NAD+ <=> Folate + 2 NADH + 2 H+ (R00937, EC 1.5.1.3). Catalysed by dihydrofolate reductase: BCCGELA001_10385.
Tetrahydrofolate <=> 10-Formyltetrahydrofolate. 10-Formyltetrahydrofolate + H2O <=> Formate + Tetrahydrofolate (R00944, EC 3.5.1.10). Catalysed by formyltetrahydrofolate deformylase: purU (BCCGELA001_25355), BCCGELA001_29455.
Folinic acid <=> 5,10-Methenyltetrahydrofolate. ATP + Folinic acid + H+ <=> ADP + Orthophosphate + 5,10-Methenyltetrahydrofolate (R02301, EC 6.3.3.2). Catalysed by 5-formyltetrahydrofolate cyclo-ligase: BCCGELA001_32285.
Tetrahydrofolate <=> 10-Formyltetrahydrofolate. L-Methionyl-tRNA + 10-Formyltetrahydrofolate <=> Tetrahydrofolate + N-Formylmethionyl-tRNA (R03940, EC 2.1.2.9). Catalysed by methionyl-tRNA formyltransferase: BCCGELA001_03795, BCCGELA001_19825, BCCGELA001_25490.
Tetrahydrofolate <=> 5,10-Methenyltetrahydrofolate. 5'-Phosphoribosylglycinamide + 5,10-Methenyltetrahydrofolate + H2O <=> 5'-Phosphoribosyl-N-formylglycinamide + Tetrahydrofolate (R04326, EC 2.1.2.2). Catalysed by phosphoribosylglycinamide formyltransferase 1: BCCGELA001_17200.
Folate <=> Tetrahydrofolate. Tetrahydrofolate + 2 NADP+ <=> Folate + 2 NADPH + 2 H+ (R00940, EC 1.5.1.3). Catalysed by dihydrofolate reductase: BCCGELA001_10385.
Dihydrofolate <=> Folate. Dihydrofolate + NADP+ <=> Folate + NADPH + H+ (R02236, EC 1.5.1.3). Catalysed by dihydrofolate reductase: BCCGELA001_10385.
L-Methionine <=> Methanethiol. O-Acetyl-L-homoserine + Methanethiol <=> L-Methionine + Acetate (R00651, EC 2.5.1.49). Catalysed by O-acetylhomoserine (thiol)-lyase: BCCGELA001_02645, BCCGELA001_04205, BCCGELA001_21115, BCCGELA001_28820.
Methanethiol <=> Hydrogen sulfide. Methanethiol + Oxygen + H2O <=> Hydrogen sulfide + Formaldehyde + Hydrogen peroxide (R01851, EC 1.8.3.4). Catalysed by methanethiol oxidase: BCCGELA001_04090.
Thiosulfate <=> Sulfite. Thiosulfate + Cyanide ion <=> Sulfite + Thiocyanate (R01931, EC 2.8.1.1). Catalysed by thiosulfate/3-mercaptopyruvate sulfurtransferase: sseA, BCCGELA001_26990.
Sulfite <=> Sulfate. Sulfite + H2O + 2 Ferricytochrome c <=> Sulfate + 2 Ferrocytochrome c + 2 H+ (R00528, EC 1.8.2.1). Catalysed by sulfite dehydrogenase (cytochrome) subunit B: BCCGELA001_07385; sulfite dehydrogenase (cytochrome) subunit A: BCCGELA001_07390.
AMP <=> Adenine. AMP + H2O <=> Adenine + D-Ribose 5-phosphate (R00182, EC 3.2.2.4). Catalysed by AMP nucleosidase: BCCGELA001_33380.
Adenosine <=> Adenine. Adenosine + Orthophosphate <=> Adenine + alpha-D-Ribose 1-phosphate (R01561, EC 2.4.2.1). Catalysed by purine-nucleoside/S-methyl-5'-thioadenosine phosphorylase / adenosine deaminase: BCCGELA001_06665.
AMP <=> Adenine. AMP + Diphosphate <=> Adenine + 5-Phospho-alpha-D-ribose 1-diphosphate (R00190, EC 2.4.2.7). Catalysed by adenine phosphoribosyltransferase: BCCGELA001_27330.
ATP <=> AMP. ATP + H2O <=> AMP + Diphosphate (R00087, EC 3.6.1.9). Catalysed by nucleoside triphosphate diphosphatase: BCCGELA001_18955.
ATP <=> 3',5'-Cyclic AMP. ATP <=> 3',5'-Cyclic AMP + Diphosphate (R00089, EC 4.6.1.1). Catalysed by adenylate cyclase: BCCGELA001_06080, BCCGELA001_07395, BCCGELA001_07960, BCCGELA001_11505, BCCGELA001_19400, BCCGELA001_21390, BCCGELA001_24025, BCCGELA001_28320, BCCGELA001_31930, BCCGELA001_31980, BCCGELA001_33440.
3',5'-Cyclic AMP <=> AMP. 3',5'-Cyclic AMP + H2O <=> AMP (R00191, EC 3.1.4.53). Catalysed by 3',5'-cyclic-AMP phosphodiesterase: BCCGELA001_17270.
dATP <=> dADP. dATP + Pyruvate <=> dADP + Phosphoenolpyruvate (R01138, EC 2.7.1.40). Catalysed by pyruvate kinase: BCCGELA001_31950.
dADP <=> dAMP. ATP + dAMP <=> ADP + dADP (R01547, EC 2.7.4.3). Catalysed by adenylate kinase: BCCGELA001_22580.
dAMP <=> Deoxyadenosine. dAMP + H2O <=> Deoxyadenosine + Orthophosphate (R02088, EC 3.1.3.5, 3.1.3.89). Catalysed by 5'-nucleotidase: BCCGELA001_11580; 5'/3'-nucleotidase: BCCGELA001_20135; 5'-nucleotidase: BCCGELA001_27010.
Methanesulfonic acid <=> Sulfite. Methanesulfonic acid + Reduced FMN + Oxygen <=> FMN + Sulfite + H2O + Formaldehyde (R10206, EC 1.14.14.34, 1.14.14.5). Catalysed by alkanesulfonate monooxygenase: BCCGELA001_07865, BCCGELA001_10655, BCCGELA001_31410.
Methanethiol <=> Dimethyl sulfide. S-Adenosyl-L-methionine + Methanethiol <=> S-Adenosyl-L-homocysteine + Dimethyl sulfide (R11546, EC 2.1.1.334). Catalysed by methanethiol S-methyltransferase: BCCGELA001_33550.
L-Methionine <=> Methanethiol. L-Methionine + H2O <=> Methanethiol + Ammonia + 2-Oxobutanoate (R00654, EC 4.4.1.11). Catalysed by methionine-gamma-lyase: BCCGELA001_25155.
Cob(I)yrinate a,c diamide <=> Adenosyl cobyrinate a,c diamide. Cob(I)yrinate a,c diamide + ATP <=> Adenosyl cobyrinate a,c diamide + Triphosphate (R05220, EC 2.5.1.17). Catalysed by cob(I)alamin adenosyltransferase: BCCGELA001_04845; cob(I)alamin adenosyltransferase: BCCGELA001_14675.
1-(5'-Phosphoribosyl)-5-amino-4-imidazolecarboxamide <=> 5-Amino-4-imidazolecarboxyamide. 1-(5'-Phosphoribosyl)-5-amino-4-imidazolecarboxamide + Diphosphate <=> 5-Amino-4-imidazolecarboxyamide + 5-Phospho-alpha-D-ribose 1-diphosphate (R04378, EC 2.4.2.7). Catalysed by adenine phosphoribosyltransferase: BCCGELA001_27330.
Hypoxanthine <=> Adenine. Adenine + H2O <=> Hypoxanthine + Ammonia (R01244, EC 3.5.4.2). Catalysed by adenine deaminase: BCCGELA001_14245.
Dimethylallyl diphosphate <=> tRNA containing 6-isopentenyladenosine. Dimethylallyl diphosphate + tRNA adenine <=> Diphosphate + tRNA containing 6-isopentenyladenosine (R01122, EC 2.5.1.75). Catalysed by tRNA dimethylallyltransferase: BCCGELA001_10415.
alpha-D-Glucose <=> D-Fructose (R00878, EC 5.3.1.5). Catalysed by xylose isomerase: BCCGELA001_34030.
D-Fructose <=> D-Fructose 6-phosphate. ATP + D-Fructose <=> ADP + D-Fructose 6-phosphate (R00760, EC 2.7.1.4). Catalysed by fructokinase: BCCGELA001_14515.
D-Fructose 1-phosphate <=> Glycerone phosphate. D-Fructose 1-phosphate <=> Glycerone phosphate + D-Glyceraldehyde (R02568, EC 4.1.2.13). Catalysed by fructose-bisphosphate aldolase, class I: BCCGELA001_32325; fructose-bisphosphate aldolase, class II: BCCGELA001_11195, BCCGELA001_32320.
D-Mannose <=> D-Mannose 6-phosphate. Protein N(pi)-phospho-L-histidine + D-Mannose <=> Protein histidine + D-Mannose 6-phosphate (R02630, EC 2.7.1.191). Catalysed by mannose PTS system EIIA component: BCCGELA001_03590.
alpha-D-Glucose <=> beta-D-Glucose (R01602, EC 5.1.3.3). Catalysed by aldose 1-epimerase: BCCGELA001_14420.
beta-D-Glucose <=> beta-D-Glucose 6-phosphate. ATP + beta-D-Glucose <=> ADP + beta-D-Glucose 6-phosphate (R01600, EC 2.7.1.2). Catalysed by glucokinase: BCCGELA001_19490.
CTP <=> CMP. CTP + H2O <=> CMP + Diphosphate (R00515, EC 3.6.1.9, 3.6.1.-). Catalysed by nucleoside triphosphate diphosphatase: BCCGELA001_18955; nucleoside triphosphate pyrophosphatase: BCCGELA001_04330.
CMP <=> Cytidine. CMP + H2O <=> Cytidine + Orthophosphate (R00511, EC 3.1.3.5). Catalysed by 5'-nucleotidase: BCCGELA001_11580; 5'/3'-nucleotidase: BCCGELA001_20135.
Uracil <=> Cytosine. Cytosine + H2O <=> Uracil + Ammonia (R00974, EC 3.5.4.1). Catalysed by cytosine/creatinine deaminase: BCCGELA001_16010; cytosine/creatinine deaminase: BCCGELA001_20300.
CDP <=> CMP. ATP + CMP <=> ADP + CDP (R00512, EC 2.7.4.25). Catalysed by CMP/dCMP kinase: BCCGELA001_00445.
dCTP <=> dUTP. dCTP + H2O <=> dUTP + Ammonia (R02325, EC 3.5.4.13). Catalysed by dCTP deaminase: BCCGELA001_34100.
dUDP <=> dUMP. ATP + dUMP <=> ADP + dUDP (R02098, EC 2.7.4.9). Catalysed by dTMP kinase: BCCGELA001_19140.
L-Lysine <=> (3S)-3,6-Diaminohexanoate (R00461, EC 5.4.3.2). Catalysed by lysine 2,3-aminomutase: BCCGELA001_18365.
D-Lysine <=> 6-Amino-2-oxohexanoate. D-Lysine + 2-Oxo acid <=> 6-Amino-2-oxohexanoate + D-Amino acid (R02851, EC 2.6.1.21). Catalysed by D-alanine transaminase: BCCGELA001_05940.
Cadaverine <=> 5-Aminopentanal. Cadaverine + H2O + Oxygen <=> 5-Aminopentanal + Ammonia + Hydrogen peroxide (R06740, EC 1.4.3.21). Catalysed by primary-amine oxidase: tynA (BCCGELA001_19020).
L-Serine <=> L-Cysteine. L-Serine + Hydrogen sulfide <=> L-Cysteine + H2O (R00891, EC 4.2.1.22). Catalysed by cystathionine beta-synthase: BCCGELA001_29565.
L-Serine <=> 5,10-Methylenetetrahydromethanopterin. L-Serine + 5,6,7,8-Tetrahydromethanopterin <=> 5,10-Methylenetetrahydromethanopterin + Glycine + H2O (R09099, EC 2.1.2.1). Catalysed by glycine hydroxymethyltransferase: glyA.
D-Glycerate <=> 2-Hydroxy-3-oxopropanoate. D-Glycerate + NAD+ <=> 2-Hydroxy-3-oxopropanoate + NADH + H+ (R01745, EC 1.1.1.60). Catalysed by 2-hydroxy-3-oxopropionate reductase: BCCGELA001_14260, BCCGELA001_16855.
D-Glycerate <=> 2-Hydroxy-3-oxopropanoate. D-Glycerate + NADP+ <=> 2-Hydroxy-3-oxopropanoate + NADPH + H+ (R01747, EC 1.1.1.60). Catalysed by 2-hydroxy-3-oxopropionate reductase: BCCGELA001_14260, BCCGELA001_16855.
N-Acetyl-D-glucosamine <=> N-Acetyl-alpha-D-glucosamine 1-phosphate. N-Acetyl-D-glucosamine + ATP <=> N-Acetyl-alpha-D-glucosamine 1-phosphate + ADP (R08968, EC 2.7.1.162, 2.7.1.-). Catalysed by N-acetylmuramate 1-kinase: BCCGELA001_00360.
Chitobiose <=> N-Acetyl-D-glucosamine. Chitobiose + H2O <=> 2 N-Acetyl-D-glucosamine (R00022, EC 3.2.1.52). Catalysed by beta-N-acetylhexosaminidase: BCCGELA001_05850, BCCGELA001_20175.
Uroporphyrinogen I <=> Coproporphyrinogen I. Uroporphyrinogen I <=> Coproporphyrinogen I + 4 CO2 (R04972, EC 4.1.1.37). Catalysed by uroporphyrinogen decarboxylase: BCCGELA001_27895.
Heme <=> Heme O. Heme + H2O + trans,trans-Farnesyl diphosphate <=> Heme O + Diphosphate (R07411, EC 2.5.1.141). Catalysed by heme o synthase: BCCGELA001_33760.
Heme O <=> Heme A. Heme O + H2O + 2 Acceptor <=> Heme A + 2 Reduced acceptor (R07412, EC 1.17.99.9). Catalysed by heme a synthase: BCCGELA001_21125.
Hydroxyproline <=> L-1-Pyrroline-3-hydroxy-5-carboxylate. Hydroxyproline + NAD+ <=> L-1-Pyrroline-3-hydroxy-5-carboxylate + NADH + H+ (R03291, EC 1.5.1.2). Catalysed by pyrroline-5-carboxylate reductase: BCCGELA001_06630.
Hydroxyproline <=> L-1-Pyrroline-3-hydroxy-5-carboxylate. Hydroxyproline + NADP+ <=> L-1-Pyrroline-3-hydroxy-5-carboxylate + NADPH + H+ (R03293, EC 1.5.1.2). Catalysed by pyrroline-5-carboxylate reductase: BCCGELA001_06630.
alpha-D-Ribose 1-phosphate <=> D-Ribose 5-phosphate (R01057, EC 5.4.2.2, 5.4.2.7). Catalysed by phosphoglucomutase: BCCGELA001_27940; phosphopentomutase: BCCGELA001_15175; phosphomannomutase / phosphoglucomutase: BCCGELA001_03690.
UMP <=> UTP. UTP + H2O <=> UMP + Diphosphate (R00662, EC 3.6.1.9, 3.6.1.-). Catalysed by nucleoside triphosphate diphosphatase: BCCGELA001_18955; nucleoside triphosphate pyrophosphatase: BCCGELA001_04330.
UMP <=> Uridine. UMP + H2O <=> Uridine + Orthophosphate (R00963, EC 3.1.3.5). Catalysed by 5'-nucleotidase: BCCGELA001_11580; 5'/3'-nucleotidase: BCCGELA001_20135.
UMP <=> Uracil. UMP + Diphosphate <=> Uracil + 5-Phospho-alpha-D-ribose 1-diphosphate (R00966, EC 2.4.2.9). Catalysed by uracil phosphoribosyltransferase: BCCGELA001_07485, BCCGELA001_09150.
Thiamin diphosphate <=> Thiamin triphosphate. Thiamin diphosphate + ADP <=> Thiamin triphosphate + AMP (R11319, EC 2.7.4.3). Catalysed by adenylate kinase: BCCGELA001_22580.
Inositol 1-phosphate <=> myo-Inositol. Inositol 1-phosphate + H2O <=> myo-Inositol + Orthophosphate (R01185, EC 3.1.3.25). Catalysed by myo-inositol-1(or 4)-monophosphatase: BCCGELA001_06275, BCCGELA001_32340.
Menaquinone <=> Menaquinol. Menaquinone + H+ + NADH <=> Menaquinol + NAD+ (R02964, EC 1.6.5.2). Catalysed by NAD(P)H dehydrogenase (quinone): BCCGELA001_06045.
4-Hydroxybenzoate <=> 4-Hydroxybenzaldehyde. 4-Hydroxybenzaldehyde + NAD+ + H2O <=> 4-Hydroxybenzoate + NADH + H+ (R01293, EC 1.2.1.28). Catalysed by benzaldehyde dehydrogenase (NAD): BCCGELA001_30955.
4-Hydroxybenzoate <=> 3,4-Dihydroxybenzoate. 4-Hydroxybenzoate + Oxygen + NADPH + H+ <=> 3,4-Dihydroxybenzoate + NADP+ + H2O (R01298, EC 1.14.13.2). Catalysed by p-hydroxybenzoate 3-monooxygenase: BCCGELA001_28325, BCCGELA001_32980.
2-Polyprenyl-6-methoxyphenol <=> 2-Polyprenyl-6-methoxy-1,4-benzoquinone. 2-Polyprenyl-6-methoxyphenol + Oxygen <=> 2-Polyprenyl-6-methoxy-1,4-benzoquinone + H2O (R08773, EC 1.14.13.-). Catalysed by 2-octaprenyl-6-methoxyphenol hydroxylase: BCCGELA001_01115, BCCGELA001_19635.
2-Polyprenyl-6-methoxy-1,4-benzoquinone <=> 2-Polyprenyl-3-methyl-6-methoxy-1,4-benzoquinone. 2-Polyprenyl-6-methoxy-1,4-benzoquinone + S-Adenosyl-L-methionine <=> 2-Polyprenyl-3-methyl-6-methoxy-1,4-benzoquinone + S-Adenosyl-L-homocysteine (R08774). Catalysed by demethylmenaquinone methyltransferase / 2-methoxy-6-polyprenyl-1,4-benzoquinol methylase: BCCGELA001_00335.
Links Ubiquinol and Ubiquinone. 2 Ubiquinol + Oxygen + 4 H+ <=> 2 Ubiquinone + 2 H2O + 4 H+ (R11325, EC 7.1.1.7). Catalysed by cytochrome bd ubiquinol oxidase subunit I: BCCGELA001_08495; cytochrome bd ubiquinol oxidase subunit II: BCCGELA001_08500.
Links Ubiquinol and Ubiquinone. 2 Ubiquinol + Oxygen + 8 H+ <=> 2 Ubiquinone + 2 H2O + 8 H+ (R11335, EC 7.1.1.3). Catalysed by cytochrome o ubiquinol oxidase subunit II: BCCGELA001_03105, BCCGELA001_12125; cytochrome o ubiquinol oxidase subunit I: BCCGELA001_03100, BCCGELA001_12130.
meso-2,6-Diaminoheptanedioate <=> UDP-N-acetylmuramoyl-L-alanyl-gamma-D-glutamyl-meso-2,6-diaminopimelate. ATP + UDP-N-acetylmuramoyl-L-alanyl-D-glutamate + meso-2,6-Diaminoheptanedioate <=> ADP + Orthophosphate + UDP-N-acetylmuramoyl-L-alanyl-gamma-D-glutamyl-meso-2,6-diaminopimelate (R02788, EC 6.3.2.13). Catalysed by UDP-N-acetylmuramoyl-L-alanyl-D-glutamate--2,6-diaminopimelate ligase: BCCGELA001_09950.
UDP-N-acetylmuramoyl-L-alanyl-gamma-D-glutamyl-meso-2,6-diaminopimelate <=> UDP-N-acetylmuramoyl-L-alanyl-D-glutamyl-6-carboxy-L-lysyl-D-alanyl-D-alanine. ATP + UDP-N-acetylmuramoyl-L-alanyl-gamma-D-glutamyl-meso-2,6-diaminopimelate + D-Alanyl-D-alanine <=> ADP + Orthophosphate + UDP-N-acetylmuramoyl-L-alanyl-D-glutamyl-6-carboxy-L-lysyl-D-alanyl-D-alanine (R04617, EC 6.3.2.10). Catalysed by UDP-N-acetylmuramoyl-tripeptide--D-alanyl-D-alanine ligase: BCCGELA001_09955.
UDP-N-acetylmuramoyl-L-alanyl-D-glutamyl-6-carboxy-L-lysyl-D-alanyl-D-alanine <=> Undecaprenyl-diphospho-N-acetylmuramoyl-L-alanyl-D-glutamyl-meso-2,6-diaminopimeloyl-D-alanyl-D-alanine. UDP-N-acetylmuramoyl-L-alanyl-D-glutamyl-6-carboxy-L-lysyl-D-alanyl-D-alanine + di-trans,poly-cis-Undecaprenyl phosphate <=> UMP + Undecaprenyl-diphospho-N-acetylmuramoyl-L-alanyl-D-glutamyl-meso-2,6-diaminopimeloyl-D-alanyl-D-alanine (R05630, EC 2.7.8.13). Catalysed by phospho-N-acetylmuramoyl-pentapeptide-transferase: mraY (BCCGELA001_09960).
Undecaprenyl-diphospho-N-acetylmuramoyl-L-alanyl-D-glutamyl-meso-2,6-diaminopimeloyl-D-alanyl-D-alanine <=> Undecaprenyl-diphospho-N-acetylmuramoyl-(N-acetylglucosamine)-L-alanyl-D-glutamyl-meso-2,6-diaminopimeloyl-D-alanyl-D-alanine. Undecaprenyl-diphospho-N-acetylmuramoyl-L-alanyl-D-glutamyl-meso-2,6-diaminopimeloyl-D-alanyl-D-alanine + UDP-N-acetyl-alpha-D-glucosamine <=> Undecaprenyl-diphospho-N-acetylmuramoyl-(N-acetylglucosamine)-L-alanyl-D-glutamyl-meso-2,6-diaminopimeloyl-D-alanyl-D-alanine + UDP (R05032, EC 2.4.1.227). Catalysed by UDP-N-acetylglucosamine--N-acetylmuramyl-(pentapeptide) pyrophosphoryl-undecaprenol N-acetylglucosamine transferase: BCCGELA001_09975.
UDP-glucose <=> D-Glucose 1-phosphate. UDP-glucose + H2O <=> UMP + D-Glucose 1-phosphate (R00287, EC 3.6.1.9). Catalysed by nucleoside triphosphate diphosphatase: BCCGELA001_18955.
Sucrose <=> D-Glucose + D-Fructose. Sucrose + H2O <=> D-Fructose + D-Glucose (R00801, EC 3.2.1.20). Catalysed by alpha-glucosidase: BCCGELA001_22040, BCCGELA001_35160.
UDP-glucose <=> alpha,alpha'-Trehalose 6-phosphate. UDP-glucose + alpha-D-Glucose 6-phosphate <=> UDP + alpha,alpha'-Trehalose 6-phosphate (R02737, EC 2.4.1.15). Catalysed by trehalose 6-phosphate synthase: BCCGELA001_02570.
alpha,alpha'-Trehalose 6-phosphate <=> alpha,alpha-Trehalose. alpha,alpha'-Trehalose 6-phosphate + H2O <=> alpha,alpha-Trehalose + Orthophosphate (R02778, EC 3.1.3.12). Catalysed by trehalose 6-phosphate phosphatase: BCCGELA001_02565.
Cellobiose <=> D-Glucose. Cellobiose + H2O <=> 2 D-Glucose (R00306, EC 3.2.1.21). Catalysed by beta-glucosidase: BCCGELA001_26515.
Cellulose <=> Cellodextrin. Cellulose + H2O <=> Cellulose + Cellodextrin (R11307, EC 3.2.1.4). Catalysed by endoglucanase: BCCGELA001_14935.
Cellodextrin <=> Cellobiose. Cellodextrin + (n-2) H2O <=> (n-2) D-Glucose + Cellobiose (R02887, EC 3.2.1.21). Catalysed by beta-glucosidase: BCCGELA001_26515.
Cellodextrin <=> Cellobiose (R11308, EC 3.2.1.4). Catalysed by endoglucanase: BCCGELA001_14935.
beta-D-Glucoside <=> D-Glucose. beta-D-Glucoside + H2O <=> D-Glucose + ROH (R03527, EC 3.2.1.21). Catalysed by beta-glucosidase: BCCGELA001_26515.
D-Glucuronolactone <=> D-Glucarate. D-Glucuronolactone + NAD+ + 2 H2O <=> D-Glucarate + NADH + H+ (R02957, EC 1.2.1.3). Catalysed by aldehyde dehydrogenase (NAD+): BCCGELA001_05890, BCCGELA001_12655, BCCGELA001_15665.
D-Glucarate <=> 5-Dehydro-4-deoxy-D-glucarate. D-Glucarate <=> 5-Dehydro-4-deoxy-D-glucarate + H2O (R02752, EC 4.2.1.40). Catalysed by glucarate dehydratase: gudD (BCCGELA001_25015).
5-Dehydro-4-deoxy-D-glucarate <=> 2,5-Dioxopentanoate. 5-Dehydro-4-deoxy-D-glucarate <=> 2,5-Dioxopentanoate + H2O + CO2 (R02279, EC 4.2.1.41). Catalysed by 5-dehydro-4-deoxyglucarate dehydratase: BCCGELA001_25010.
D-Glucarate <=> 2-Dehydro-3-deoxy-D-glucarate. D-Glucarate <=> 2-Dehydro-3-deoxy-D-glucarate + H2O (R08056, EC 4.2.1.40). Catalysed by glucarate dehydratase: gudD.
2-Dehydro-3-deoxy-L-arabinonate <=> 2,5-Dioxopentanoate. 2-Dehydro-3-deoxy-L-arabinonate <=> 2,5-Dioxopentanoate + H2O (R02278, EC 4.2.1.43). Catalysed by 2-keto-3-deoxy-L-arabinonate dehydratase: BCCGELA001_04085, BCCGELA001_29135.
O-Succinyl-L-homoserine <=> L-Homocysteine. O-Succinyl-L-homoserine + Hydrogen sulfide <=> L-Homocysteine + Succinate (R01288, EC 2.5.1.-). Catalysed by O-succinylhomoserine sulfhydrylase: BCCGELA001_34105.
Indole-3-acetaldehyde <=> Indole-3-acetate. Indole-3-acetaldehyde + NAD+ + H2O <=> Indole-3-acetate + NADH + H+ (R02678, EC 1.2.1.3). Catalysed by aldehyde dehydrogenase (NAD+): BCCGELA001_05890, BCCGELA001_12655, BCCGELA001_15665.
(Indol-3-yl)acetamide <=> Indole-3-acetate. (Indol-3-yl)acetamide + H2O <=> Indole-3-acetate + Ammonia (R03096, EC 3.5.1.4). Catalysed by amidase: BCCGELA001_02640, BCCGELA001_02845, BCCGELA001_07280, BCCGELA001_09410, BCCGELA001_13045, BCCGELA001_17950, BCCGELA001_33305.
(Indol-3-yl)acetamide <=> 3-Indoleacetonitrile. (Indol-3-yl)acetamide <=> 3-Indoleacetonitrile + H2O (R04020, EC 4.2.1.84). Catalysed by nitrile hydratase subunit alpha: BCCGELA001_18985; nitrile hydratase subunit beta: BCCGELA001_18980.
3-Indoleacetonitrile <=> Indole-3-acetate. 3-Indoleacetonitrile + 2 H2O <=> Indole-3-acetate + Ammonia (R03093, EC 3.5.5.1). Catalysed by nitrilase: BCCGELA001_21815.
Benzoyl-CoA <=> Benzoate. ATP + Benzoate + CoA <=> AMP + Diphosphate + Benzoyl-CoA (R01422, EC 6.2.1.25). Catalysed by 4-hydroxybenzoate-CoA ligase: BCCGELA001_34230.
4-Hydroxybenzoyl-CoA <=> 4-Hydroxybenzoate. ATP + 4-Hydroxybenzoate + CoA <=> AMP + Diphosphate + 4-Hydroxybenzoyl-CoA (R01300, EC 6.2.1.27). Catalysed by 4-hydroxybenzoate-CoA ligase: BCCGELA001_34230.
4-Hydroxybenzoyl-CoA <=> 4-Hydroxybenzoate. 4-Hydroxybenzoyl-CoA + H2O <=> 4-Hydroxybenzoate + CoA (R01301, EC 3.1.2.23). Catalysed by 4-hydroxybenzoyl-CoA thioesterase: BCCGELA001_33020.
3-Oxoadipate <=> 2-Maleylacetate. 3-Oxoadipate + NAD+ <=> 2-Maleylacetate + NADH + H+ (R02988, EC 1.3.1.32). Catalysed by maleylacetate reductase: BCCGELA001_14855, BCCGELA001_34680.
3-Oxoadipate <=> 2-Maleylacetate. 3-Oxoadipate + NADP+ <=> 2-Maleylacetate + NADPH + H+ (R02989, EC 1.3.1.32). Catalysed by maleylacetate reductase: BCCGELA001_14855, BCCGELA001_34680.
L-Formylkynurenine <=> Formylanthranilate. L-Formylkynurenine + H2O <=> Formylanthranilate + L-Alanine (R03936, EC 3.7.1.3). Catalysed by kynureninase: BCCGELA001_17370.
Anthranilate <=> L-Kynurenine. L-Kynurenine + H2O <=> Anthranilate + L-Alanine (R00987, EC 3.7.1.3). Catalysed by kynureninase: BCCGELA001_17370.
3-Hydroxyanthranilate <=> Cinnavalininate. 2 3-Hydroxyanthranilate + 4 Oxygen <=> Cinnavalininate + 2 Superoxide + 2 Hydrogen peroxide + 2 H+ (R02670, EC 1.11.1.21, 1.11.1.6). Catalysed by catalase: BCCGELA001_03740, BCCGELA001_08445, BCCGELA001_26870; catalase-peroxidase: BCCGELA001_00250.
Nicotinate D-ribonucleotide <=> Nicotinate. Nicotinate D-ribonucleotide + Diphosphate + ADP + Orthophosphate <=> Nicotinate + 5-Phospho-alpha-D-ribose 1-diphosphate + ATP + H2O + H+ (R01724, EC 6.3.4.21). Catalysed by nicotinate phosphoribosyltransferase: BCCGELA001_28355.
Nicotinate <=> Nicotinamide. Nicotinamide + H2O <=> Nicotinate + Ammonia (R01268, EC 3.5.1.19). Catalysed by nicotinamidase/pyrazinamidase: BCCGELA001_00760, BCCGELA001_19485.
Nicotinate D-ribonucleotide <=> Deamino-NAD+. Deamino-NAD+ + H2O <=> AMP + Nicotinate D-ribonucleotide (R03004, EC 3.6.1.22, 3.6.1.9). Catalysed by NAD+ diphosphatase: BCCGELA001_03705; nucleoside triphosphate diphosphatase: BCCGELA001_18955.
Nicotinate D-ribonucleotide <=> Nicotinate D-ribonucleoside. Nicotinate D-ribonucleotide + H2O <=> Nicotinate D-ribonucleoside + Orthophosphate (R03346, EC 3.1.3.5). Catalysed by 5'-nucleotidase: BCCGELA001_11580; 5'/3'-nucleotidase: BCCGELA001_20135.
NAD+ <=> NADP+. ATP + NAD+ <=> ADP + NADP+ (R00104, EC 2.7.1.23). Catalysed by NAD+ kinase: ppnK (BCCGELA001_23295).
NAD+ <=> Nicotinamide. NAD+ + Histone N6-acetyl-L-lysine + H2O <=> Nicotinamide + Histone-L-lysine + O-Acetyl-ADP-ribose + H+ (R10633, EC 2.3.1.286). Catalysed by NAD-dependent protein deacetylase/lipoamidase: BCCGELA001_18555.
NAD+ <=> Nicotinamide. NAD+ + Protein N6-acetyl-L-lysine + H2O <=> Nicotinamide + Protein lysine + O-Acetyl-ADP-ribose + H+ (R10634, EC 2.3.1.286). Catalysed by NAD-dependent protein deacetylase/lipoamidase: BCCGELA001_18555.
NAD+ <=> NADP+. NADPH + NAD+ + H+ <=> NADP+ + NADH + H+ (R13176, EC 7.1.1.1). Catalysed by proton-translocating NAD(P)+ transhydrogenase subunit alpha: BCCGELA001_31880, BCCGELA001_31885; proton-translocating NAD(P)+ transhydrogenase subunit beta: BCCGELA001_31875.
dGDP <=> dGTP. dGTP + Pyruvate <=> dGDP + Phosphoenolpyruvate (R01858, EC 2.7.1.40). Catalysed by pyruvate kinase: BCCGELA001_31950.
dGDP <=> dGMP. ATP + dGMP <=> ADP + dGDP (R02090, EC 2.7.4.8). Catalysed by guanylate kinase: BCCGELA001_17010.
dCDP <=> dCMP. ATP + dCMP <=> ADP + dCDP (R01665, EC 2.7.4.25). Catalysed by CMP/dCMP kinase: BCCGELA001_00445.
GDP-mannose <=> GDP-D-mannuronate. GDP-mannose + H2O + 2 NAD+ <=> GDP-D-mannuronate + 2 NADH + 2 H+ (R00880, EC 1.1.1.132). Catalysed by GDP-mannose 6-dehydrogenase: BCCGELA001_11045.
L-Alanine <=> Pyruvate. L-Alanine + NAD+ + H2O <=> Pyruvate + Ammonia + NADH + H+ (R00396, EC 1.4.1.1). Catalysed by alanine dehydrogenase: BCCGELA001_14325, BCCGELA001_31170.
L-Alanine <=> D-Alanine (R00401, EC 5.1.1.1). Catalysed by alanine racemase: alr (BCCGELA001_16915).
2,3-Dihydroxytoluene <=> 2-Hydroxy-6-keto-2,4-heptadienoate. 2,3-Dihydroxytoluene + Oxygen <=> 2-Hydroxy-6-keto-2,4-heptadienoate (R04089, EC 1.13.11.2). Catalysed by catechol 2,3-dioxygenase: BCCGELA001_07305, BCCGELA001_34560.
Formate <=> CO2. Formate + NAD+ <=> H+ + CO2 + NADH (R00519, EC 1.17.1.9). Catalysed by formate dehydrogenase major subunit: BCCGELA001_15340, BCCGELA001_28435; formate dehydrogenase iron-sulfur subunit: BCCGELA001_15345; formate dehydrogenase subunit delta: BCCGELA001_14070; formate dehydrogenase beta subunit: BCCGELA001_28440.
Formyl-CoA <=> Oxalyl-CoA. Oxalyl-CoA <=> Formyl-CoA + CO2 (R01908, EC 4.1.1.8). Catalysed by oxalyl-CoA decarboxylase: BCCGELA001_14210.
Formyl-CoA + Oxalate <=> Oxalyl-CoA + Formate. Formyl-CoA + Oxalate <=> Formate + Oxalyl-CoA (R07290, EC 2.8.3.16). Catalysed by formyl-CoA transferase: BCCGELA001_14205.
Formate <=> Oxalate. Oxalate <=> Formate + CO2 (R00522, EC 4.1.1.2). Catalysed by oxalate decarboxylase: BCCGELA001_08505.
4-Guanidinobutanamide <=> 4-Guanidinobutanoate. 4-Guanidinobutanamide + H2O <=> 4-Guanidinobutanoate + Ammonia (R03180, EC 3.5.1.4). Catalysed by amidase: BCCGELA001_02640, BCCGELA001_02845, BCCGELA001_07280, BCCGELA001_09410, BCCGELA001_13045, BCCGELA001_17950, BCCGELA001_33305.
D-Arginine <=> 5-Guanidino-2-oxopentanoate. D-Arginine + 2-Oxo acid <=> 5-Guanidino-2-oxopentanoate + D-Amino acid (R02924, EC 2.6.1.21). Catalysed by D-alanine transaminase: BCCGELA001_05940.
Indole <=> L-Tryptophan. L-Serine + Indole <=> L-Tryptophan + H2O (R00674, EC 4.2.1.20). Catalysed by tryptophan synthase alpha chain: trpA; tryptophan synthase beta chain: BCCGELA001_00415.
3-Dehydroshikimate <=> Shikimate. Shikimate + NAD+ <=> 3-Dehydroshikimate + NADH + H+ (R06847, EC 1.1.1.24). Catalysed by quinate/shikimate dehydrogenase (NAD+): BCCGELA001_34360.
Pyridoxal phosphate <=> Pyridoxamine phosphate. Pyridoxamine phosphate + H2O + Oxygen <=> Pyridoxal phosphate + Ammonia + Hydrogen peroxide (R00277, EC 1.4.3.5). Catalysed by pyridoxamine 5'-phosphate oxidase: BCCGELA001_11465.
Pyridoxamine phosphate <=> Pyridoxamine. ATP + Pyridoxamine <=> ADP + Pyridoxamine phosphate (R02493, EC 2.7.1.35). Catalysed by pyridoxine kinase: BCCGELA001_17730.
D-Gluconic acid <=> D-Glucono-1,5-lactone. D-Glucono-1,5-lactone + H2O <=> D-Gluconic acid (R01519, EC 3.1.1.17). Catalysed by gluconolactonase: BCCGELA001_09525, BCCGELA001_10690, BCCGELA001_12620, BCCGELA001_12660, BCCGELA001_13255, BCCGELA001_15025.
